1121333.3 (emmamglass/ProbioticsAndWomensHealth): Exchange and demand reactions
Organism: Thomasclavelia saccharogumia DSM 17460
49 reactions.

Boundary reactions, extracellular, both ways: Adenosine; L-Valine; L-Leucine; Riboflavin; Co2+; Cl-; Deoxycytidine; Guanosine; Thiamin; Folate; Na+; Phosphate; Oxaloacetate; Mn2+; Fe2+; Citrate; L-Phenylalanine; K+; BIOT; Citrulline; Tetrathionate; L-Proline; Pyridoxol; D-Fructose; L-Alanine; PAN; Ca2+; Mg; L-Methionine; H2O; H+; methymenaquinol 7; Sulfite; L-Arginine; L-Asparagine; L-Aspartate; L-Cysteine; L-Glutamine; L-Glutamate; Glycine; L-Histidine; L-Isoleucine; L-Lysine; L-Serine; L-Threonine; L-Tryptophan; L-Tyrosine; D-Glucose.
Boundary reactions, cytosol, leaves the system: Biomass.